Fructose and mannose metabolism in Bifidobacterium pullorum DSM 20433
Subsystem of AGORA2 Bifidobacterium pullorum DSM 20433, a genome-scale metabolic model of Bifidobacterium pullorum DSM 20433, version 2.01. It holds 8 reactions and 6 genes.

1. D-Fructose 1-Phosphate D-Glyceraldehyde-3-Phosphate-Lyase (FBA2), EC 4.1.2.13
   D-Fructose 1-phosphate <-> Dihydroxyacetone phosphate + D-Glyceraldehyde  (cytosol)
   Genes: OU11_RS08280

2. Hexokinase (D-Mannose:ATP) (HEX4), EC 2.7.1.1, 2.7.1.7
   ATP + D-Mannose -> ADP + H+ + D-Mannose 6-phosphate  (cytosol)

3. Mannose-6-Phosphate Isomerase (MAN6PI), EC 5.3.1.8
   D-Mannose 6-phosphate <-> D-Fructose 6-phosphate  (cytosol)

4. D-Fructose-6-phosphate D-erythrose-4-phosphate-lyase (F6PE4PL), EC 4.1.2.22
   D-Fructose 6-phosphate + phosphate -> Acetyl phosphate + D-Erythrose 4-phosphate + H2O  (cytosol)
   Genes: OU11_RS01360

5. Phosphomannomutase (PMANM), EC 5.4.2.8
   D-Mannose 1-phosphate <-> D-Mannose 6-phosphate  (cytosol)
   Genes: OU11_RS01495

6. Alpha-galactosidase (EC 3.2.1.22) (MANA4)
   H2O + mannotriose (beta-1,4) <-> D-Galactose + Melibiose  (cytosol)
   Genes: OU11_RS06695

7. xylose isomerase (XYLI2), EC 5.3.1.5
   D-glucose <-> D-Fructose  (cytosol)
   Genes: OU11_RS05290

8. Hexokinase (D-Fructose:ATP) (HEX7), EC 2.7.1.1, 2.7.1.4
   ATP + D-Fructose -> ADP + D-Fructose 6-phosphate + H+  (cytosol)
   Genes: OU11_RS07520